# Cardiolipin Biosynthesis CL(a-13:0/i-20:0/i-14:0/i-14:0)[rac] (PW613892)

Organism: Bos taurus
Category: Metabolic
Propagated by homology from PW498268

## Description
Cardiolipin (CL) is an important component of the inner mitochondrial membrane where it constitutes about 20% of the total lipid composition. It is essential for the optimal function of numerous enzymes that are involved in mitochondrial energy metabolism (Wikipedia). Cardiolipin biosynthesis occurs mainly in the mitochondria, but there also exists an alternative synthesis route for CDP-diacylglycerol that takes place in the endoplasmic reticulum. This second route may supplement this pathway. All membrane-localized enzymes are coloured dark green in the image. First, dihydroxyacetone phosphate (or glycerone phosphate) from glycolysis is used by the cytosolic enzyme glycerol-3-phosphate dehydrogenase [NAD(+)] to synthesize sn-glycerol 3-phosphate. Second, the mitochondrial outer membrane enzyme glycerol-3-phosphate acyltransferase esterifies an acyl-group to the sn-1 position of sn-glycerol 3-phosphate to form 1-acyl-sn-glycerol 3-phosphate (lysophosphatidic acid or LPA). Third, the enzyme 1-acyl-sn-glycerol-3-phosphate acyltransferase converts LPA into phosphatidic acid (PA or 1,2-diacyl-sn-glycerol 3-phosphate) by esterifying an acyl-group to the sn-2 position of the glycerol backbone. PA is then transferred to the inner mitochondrial membrane to continue cardiolipin synthesis. Fourth, magnesium-dependent phosphatidate cytidylyltransferase catalyzes the conversion of PA into CDP-diacylglycerol. Fifth, CDP-diacylglycerol--glycerol-3-phosphate 3-phosphatidyltransferase synthesizes phosphatidylglycerophosphate (PGP). Sixth, phosphatidylglycerophosphatase and protein-tyrosine phosphatase dephosphorylates PGP to form phosphatidylglycerol (PG). Last, cardiolipin synthase catalyzes the synthesis of cardiolipin by transferring a phosphatidyl group from a second CDP-diacylglycerol to PG. It requires a divalent metal cation cofactor.

## Reactions among these elements
1. Dihydroxyacetone phosphate + NADH => Glycerol 3-phosphate + NAD; catalyst: Glycerol-3-phosphate dehydrogenase [NAD(+)], cytoplasmic (GPD1)
2. Anteisotridecanoyl-CoA + Glycerol 3-phosphate => Coenzyme A + LysoPA(a-13:0/0:0); catalyst: Glycerol-3-phosphate acyltransferase
3. LysoPA(a-13:0/0:0) + Isoeicosanoyl-CoA => PA(a-13:0/i-20:0) + Coenzyme A; catalyst: 1-Acyl-sn-glycerol-3-phosphate acyltransferase epsilon
4. Cytidine triphosphate + PA(a-13:0/i-20:0) => Pyrophosphate + CDP-DG(a-13:0/i-20:0); catalyst: Phosphatidate cytidylyltransferase 2
5. CDP-DG(a-13:0/i-20:0) + Glycerol 3-phosphate => PGP(a-13:0/i-20:0) + Cytidine monophosphate; catalyst: CDP-diacylglycerol--glycerol-3-phosphate 3-phosphatidyltransferase, mitochondrial

## Proteins
Glycerol-3-phosphate dehydrogenase [NAD(+)], cytoplasmic (GPD1, Q5EA88); Glycerol-3-phosphate dehydrogenase [NAD(+)], cytoplasmic (GPD1, Q2HJE6); Phosphatidate cytidylyltransferase 2 (CDS2, A0JNC1); CDP-diacylglycerol--glycerol-3-phosphate 3-phosphatidyltransferase, mitochondrial (PGS1, Q2KJ28); Glycerol-3-phosphate acyltransferase; 1-Acyl-sn-glycerol-3-phosphate acyltransferase epsilon; Phosphatidylglycerophosphatase and protein-tyrosine phosphatase 1; Cardiolipin synthase

## Genes in the diagram
GPAM, AGPAT4, PTPMT1, CRLS1

## Metabolites
Anteisotridecanoyl-CoA; CDP-DG(a-13:0/i-20:0); CDP-DG(i-14:0/i-14:0); Coenzyme A; Cytidine monophosphate; Cytidine triphosphate; Dihydroxyacetone phosphate; Glycerol 3-phosphate; Hydrogen Ion; Isoeicosanoyl-CoA; LysoPA(a-13:0/0:0); NAD; NADH; PA(a-13:0/i-20:0); PG(16:0/16:0); PGP(a-13:0/i-20:0); Phosphate; Pyrophosphate; Water